Purine metabolism in Psychrobacter alimentarius
Subsystem of KBase model GCF_001606025.1, a genome-scale metabolic model of Psychrobacter alimentarius. It holds 45 reactions and 29 genes.
The model file names no subsystems; reactions are grouped by the subsystem or pathway that their identifiers have in BiGG, VMH, KEGG or MetaCyc, so a group may be only a fragment of its pathway.

- PRPP + HYXN => PPi + H+ + IMP in the cytosol. IMP:diphosphate phospho-D-ribosyltransferase (EC 2.4.2.8), encoded by A3K91_RS06590.
- GTP + L-Aspartate + IMP => Phosphate + GDP + 2 H+ + Adenylosuccinate in the cytosol. IMP:L-aspartate ligase (GDP-forming) (EC 6.3.4.4), encoded by A3K91_RS03770.
- Adenylosuccinate <=> AMP + Fumarate in the cytosol. N6-(1,2-dicarboxyethyl)AMP AMP-lyase (fumarate-forming) (EC 4.3.2.2), encoded by purB.
- SAICAR <=> H+ + Fumarate + AICAR in the cytosol. 1-(5'-Phosphoribosyl)-5-amino-4-(N-succinocarboxamide)-imidazole AMP-lyase (EC 4.3.2.2), encoded by purB.
- 10-Formyltetrahydrofolate + AICAR <=> Tetrahydrofolate + FAICAR in the cytosol. 10-Formyltetrahydrofolate:5'-phosphoribosyl-5-amino-4-imidazolecarboxamide formyltransferase (EC 2.1.2.3), encoded by purH.
- 10-Formyltetrahydrofolate + GAR <=> H+ + Tetrahydrofolate + N-Formyl-GAR in the cytosol. 10-Formyltetrahydrofolate:5'-phosphoribosylglycinamide formyltransferase (EC 2.1.2.2), encoded by purN.
- H2O + ATP + L-Glutamine + N-Formyl-GAR => ADP + Phosphate + L-Glutamate + H+ + 5'-Phosphoribosylformylglycinamidine in the cytosol. 5'-Phosphoribosylformylglycinamide:L-glutamine amido-ligase (ADP-forming) (EC 6.3.5.3), encoded by purL.
- ATP + 5'-Phosphoribosylformylglycinamidine <=> ADP + Phosphate + H+ + AIR in the cytosol. 2-(Formamido)-N1-(5-phosphoribosyl)acetamidine cyclo-ligase (ADP-forming) (EC 6.3.3.1), encoded by purM.
- H2O + IMP <=> FAICAR in the cytosol. IMP 1,2-hydrolase (decyclizing) (EC 2.1.2.3, 3.5.4.10), encoded by purH.
- H2O + IMP => Phosphate + Inosine in the cytosol. Inosine 5'-monophosphate phosphohydrolase (EC 3.1.3.5, 3.1.3.99), encoded by A3K91_RS12555.
- H2O + NAD + IMP <=> NADH + H+ + XMP in the cytosol. IMP:NAD+ oxidoreductase (EC 1.1.1.205), encoded by guaB.
- H2O + XMP => Phosphate + Xanthosine in the cytosol. Xanthosine 5'-phosphate phosphohydrolase (EC 3.1.3.5), encoded by A3K91_RS12555.
- H2O + ATP + L-Glutamine + XMP => PPi + AMP + L-Glutamate + 3 H+ + GMP in the cytosol. Xanthosine-5'-phosphate:L-glutamine amido-ligase (AMP-forming) (EC 6.3.5.2), no gene assigned.
- H2O + GMP => Phosphate + Guanosine in the cytosol. Guanosine 5'-monophosphate phosphohydrolase (EC 3.1.3.5), encoded by A3K91_RS12555.
- ATP + H+ + GMP <=> ADP + GDP in the cytosol. ATP:GMP phosphotransferase (EC 2.7.4.8), encoded by gmk.
- H2O + NAD + HYXN <=> NADH + H+ + XAN in the cytosol. hypoxanthine:NAD+ oxidoreductase (EC 1.17.1.4), encoded by A3K91_RS10825.
- H2O + NAD + XAN => NADH + H+ + Urate in the cytosol. xanthine:NAD+ oxidoreductase (EC 1.1.1.204, 1.17.1.4), encoded by A3K91_RS10825.
- PRPP + XAN => PPi + H+ + XMP in the cytosol. XMP:pyrophosphate phosphoribosyltransferase (EC 2.4.2.22, 2.4.2.8), encoded by A3K91_RS06590.
- H2O + Guanosine 3',5'-bis(diphosphate) => PPi + GDP in the cytosol. guanosine-3',5'-bis(diphosphate) 3'-diphosphohydrolase (EC 3.1.7.2), encoded by A3K91_RS11180 and A3K91_RS02215.
- ATP + AMP + H+ <=> 2 ADP in the cytosol. ATP:AMP phosphotransferase (EC 2.7.4.3), encoded by adk.
- H+ + 5'-Phosphoribosyl-4-carboxy-5-aminoimidazole => CO2 + AIR in the cytosol. 1-(5-Phospho-D-ribosyl)-5-amino-4-imidazolecarboxylate carboxy-lyase (EC 4.1.1.21), encoded by (purE and A3K91_RS01760) or A3K91_RS01760 or purE.
- H2O + dGMP => Phosphate + Deoxyguanosine in the cytosol. 2'-Deoxyguanosine 5'-monophosphate phosphohydrolase (EC 3.1.3.5), encoded by A3K91_RS12555.
- 5-Hydroxy-2-oxo-4-ureido-2,5-dihydro-1H-imidazole-5-carboxylate => CO2 + (R)-Allantoin in the cytosol. rxn04457, no gene assigned.
- PRPP + Adenine => PPi + AMP + H+ in the cytosol. AMP:diphosphate phospho-D-ribosyltransferase (EC 2.4.2.7, 2.4.2.8), encoded by A3K91_RS05900.
- H2O + L-Glutamine + PRPP => PPi + L-Glutamate + H+ + 5-Phosphoribosylamine in the cytosol. 5-phosphoribosylamine:diphosphate phospho-alpha-D-ribosyltransferase (glutamate-amidating) (EC 2.4.2.14), encoded by purF.
- ATP + Glycine + 5-Phosphoribosylamine => ADP + Phosphate + H+ + GAR in the cytosol. 5-Phospho-D-ribosylamine:glycine ligase (ADP-forming) (EC 6.3.4.13), encoded by purD.
- ATP + GDP <=> ADP + GTP in the cytosol. ATP:GDP phosphotransferase (EC 2.7.4.6), encoded by ndk.
- H2O + AMP => Phosphate + Adenosine in the cytosol. Adenosine 5'-monophosphate phosphohydrolase (EC 3.1.3.5), encoded by A3K91_RS12555.
- H2O + H+ + Adenosine => NH3 + Inosine in the cytosol. Adenosine aminohydrolase (EC 3.5.4.4), encoded by A3K91_RS02665.
- H2O + AppppA => 2 ADP in the cytosol. P1,P4-bis(5'-adenosyl)-tetraphosphate nucleotidebisphosphohydrolase (EC 3.6.1.41), encoded by A3K91_RS07305.
- ATP + H+ + dGMP <=> ADP + dGDP in the cytosol. ATP:(d)GMP phosphotransferase (EC 2.7.4.12, 2.7.4.8), encoded by gmk.
- ATP + dGDP <=> ADP + dGTP in the cytosol. ATP:dGDP phosphotransferase (EC 2.7.4.6), encoded by ndk.
- PRPP + Guanine => PPi + H+ + GMP in the cytosol. GMP:diphosphate 5-phospho-alpha-D-ribosyltransferase (EC 2.4.2.22, 2.4.2.7, 2.4.2.8), encoded by A3K91_RS06590.
- ATP + L-Aspartate + 5'-Phosphoribosyl-4-carboxy-5-aminoimidazole => ADP + Phosphate + H+ + SAICAR in the cytosol. 1-(5-Phosphoribosyl)-5-amino-4-carboxyimidazole:L-aspartate ligase (ADP-forming) (EC 6.3.2.6), encoded by purC.
- ATP + IDP <=> ADP + ITP in the cytosol. ATP:IDP phosphotransferase (EC 2.7.4.6), encoded by ndk.
- H2O + ADPribose => AMP + 2 H+ + ribose-5-phosphate in the cytosol. ADPribose ribophosphohydrolase (EC 3.6.1.-, 3.6.1.13, 3.6.1.21), encoded by A3K91_RS12295.
- ADP + trdrd => H2O + dADP + trdox in the cytosol. 2'-Deoxyadenosine 5'-diphosphate:oxidized-thioredoxin 2'-oxidoreductase (EC 1.17.4.1), encoded by nrdB or nrdA.
- ATP + H+ + dAMP <=> ADP + dADP in the cytosol. ATP:dAMP phosphotransferase (EC 2.7.4.11, 2.7.4.3), encoded by adk.
- ATP + dADP <=> ADP + dATP in the cytosol. ATP:dADP phosphotransferase (EC 2.7.4.6), encoded by ndk.
- ATP + Sulfate <=> PPi + APS in the cytosol. ATP:sulfate adenylyltransferase (EC 2.7.7.4), encoded by sat.
- ATP + GTP <=> AMP + 2 H+ + Guanosine 5'-triphosphate,3'-diphosphate in the cytosol. ATP:GTP 3'-diphosphotransferase (EC 2.7.6.5), encoded by A3K91_RS02215 or A3K91_RS11180.
- ATP => PPi + H+ + cAMP in the cytosol. ATP diphosphate-lyase (cyclizing; 3',5'-cyclic-AMP-forming) (EC 4.6.1.1), encoded by (A3K91_RS10450 and A3K91_RS04330) or (A3K91_RS10450 and A3K91_RS04330).
- H2O + dAMP => Phosphate + Deoxyadenosine in the cytosol. 2'-Deoxyadenosine 5'-monophosphate phosphohydrolase (EC 3.1.3.5), encoded by A3K91_RS12555.
- H2O + H+ + Deoxyadenosine => NH3 + Deoxyinosine in the cytosol. Deoxyadenosine aminohydrolase (EC 3.5.4.4), encoded by A3K91_RS02665.
- GDP + trdrd => H2O + dGDP + trdox in the cytosol. 2'-Deoxyguanosine 5'-diphosphate:oxidized-thioredoxin 2'-oxidoreductase (EC 1.17.4.1), encoded by nrdB or nrdA.